# Carbon metabolism - Chitinophaga caseinilytica KACC 19118
KEGG pathway cnca01200
Organism: Chitinophaga caseinilytica KACC 19118
Derived from the reference map by orthology, which does not show that the pathway is active here.
Only part of this genome's gene assignments is listed here.
Class: Pathway map

Glycine cleavage system (module M00621, partly present):
1. Glycine + Lipoylprotein => [Protein]-S8-aminomethyldihydrolipoyllysine + CO2. Reaction R03425.
2. [Protein]-S8-aminomethyldihydrolipoyllysine + Tetrahydrofolate <=> Dihydrolipoylprotein + 5,10-Methylenetetrahydrofolate + Ammonia (R04125, EC 2.1.2.10). Catalysed by glycine cleavage system T protein (aminomethyltransferase): gcvT (WJU22_04795).
3. Dihydrolipoylprotein => Lipoylprotein. Dihydrolipoylprotein + NAD+ <=> Lipoylprotein + NADH + H+ (R03815, EC 1.8.1.4). Catalysed by dihydrolipoyl dehydrogenase: lpdA (WJU22_05220), lpdA (WJU22_23470).
4. From the substrate of step 2: Glycine + Tetrahydrofolate => Ammonia + 5,10-Methylenetetrahydrofolate. Glycine + Tetrahydrofolate + NAD+ <=> 5,10-Methylenetetrahydrofolate + Ammonia + CO2 + NADH + H+ (R01221, EC 1.4.1.27). Catalysed by dihydrolipoyl dehydrogenase: lpdA; glycine cleavage system T protein (aminomethyltransferase): gcvT.

Pentose phosphate pathway, oxidative phase, glucose-6P => ribulose-5P (module M00006, partly present):
1. beta-D-Glucose 6-phosphate => D-Glucono-1,5-lactone 6-phosphate. Reaction R02736 or R10907.
2. D-Glucono-1,5-lactone 6-phosphate => 6-Phospho-D-gluconate. Reaction R02035.
3. 6-Phospho-D-gluconate => D-Ribulose 5-phosphate. 6-Phospho-D-gluconate + NADP+ <=> D-Ribulose 5-phosphate + CO2 + NADPH + H+ (R01528, EC 1.1.1.44). Catalysed by 6-phosphogluconate dehydrogenase: gndA (WJU22_09070). Alternatively: 6-Phospho-D-gluconate + NAD+ <=> D-Ribulose 5-phosphate + CO2 + NADH + H+ (R10221, EC 1.1.1.343). Catalysed by 6-phosphogluconate dehydrogenase: gndA.

Further reactions:
* Fumarate <=> (S)-Malate. (S)-Malate <=> Fumarate + H2O (R01082, EC 4.2.1.2). Catalysed by fumarate hydratase, class II: fumC (WJU22_02580).
* Succinate <=> Succinyl-CoA. ATP + Succinate + CoA <=> ADP + Orthophosphate + Succinyl-CoA (R00405, EC 6.2.1.5). Catalysed by succinyl-CoA synthetase alpha subunit: sucD (WJU22_07730).
* Phosphoenolpyruvate => Pyruvate. ATP + Pyruvate <=> ADP + Phosphoenolpyruvate (R00200, EC 2.7.1.40). Catalysed by pyruvate kinase: pyk (WJU22_12260).
* Acetate => Acetyl-CoA. ATP + Acetate + CoA <=> AMP + Diphosphate + Acetyl-CoA (R00235, EC 6.2.1.1). Catalysed by acetyl-CoA synthetase: acs (WJU22_03740).
* Pyruvate => Acetyl-CoA. Pyruvate + CoA + NAD+ <=> Acetyl-CoA + CO2 + NADH + H+ (R00209, EC 1.2.1.104). Catalysed by dihydrolipoyl dehydrogenase: lpdA.
* 2-Oxoglutarate => Succinyl-CoA. 2-Oxoglutarate + CoA + NAD+ <=> Succinyl-CoA + CO2 + NADH + H+ (R08549, EC 1.2.1.105). Catalysed by dihydrolipoyl dehydrogenase: lpdA.
* L-Serine => Ammonia + Pyruvate. L-Serine <=> Pyruvate + Ammonia (R00220, EC 4.3.1.19). Catalysed by threonine dehydratase: ilvA (WJU22_25185).
